# Fatty acid metabolism - Spongiibacter sp. IMCC21906
KEGG pathway spoi01212
Organism: Spongiibacter sp. IMCC21906 (Prokaryotes > Bacteria > other Gammaproteobacteria > Spongiibacter)
Derived from the reference map by orthology, which does not show that the pathway is active here.
Class: Pathway map

Fatty acid biosynthesis, elongation (module M00083, complete in this genome)
1. Acetyl-[acyl-carrier protein] + Malonyl-[acyl-carrier protein] => Acetoacetyl-[acp]. Acetyl-[acyl-carrier protein] + Malonyl-[acyl-carrier protein] <=> Acetoacetyl-[acp] + CO2 + Acyl-carrier protein (R04355, EC 2.3.1.179, 2.3.1.41). Catalysed by 3-oxoacyl-[acyl-carrier-protein] synthase I: IMCC21906_00948; 3-oxoacyl-[acyl-carrier-protein] synthase II: IMCC21906_02155.
2. Acetoacetyl-[acp] => (3R)-3-Hydroxybutanoyl-[acyl-carrier protein]. (3R)-3-Hydroxybutanoyl-[acyl-carrier protein] + NADP+ <=> Acetoacetyl-[acp] + NADPH + H+ (R04533, EC 1.1.1.100). Catalysed by 3-oxoacyl-[acyl-carrier protein] reductase: IMCC21906_00984, IMCC21906_01559, IMCC21906_02157, IMCC21906_02345.
3. (3R)-3-Hydroxybutanoyl-[acyl-carrier protein] => But-2-enoyl-[acyl-carrier protein]. (3R)-3-Hydroxybutanoyl-[acyl-carrier protein] <=> But-2-enoyl-[acyl-carrier protein] + H2O (R04428, EC 4.2.1.59). Catalysed by 3-hydroxyacyl-[acyl-carrier protein] dehydratase / trans-2-decenoyl-[acyl-carrier protein] isomerase: IMCC21906_00949; 3-hydroxyacyl-[acyl-carrier-protein] dehydratase: IMCC21906_02632.
4. But-2-enoyl-[acyl-carrier protein] => Butyryl-[acp]. Butyryl-[acp] + NAD+ <=> But-2-enoyl-[acyl-carrier protein] + NADH + H+ (R04429, EC 1.3.1.9). Catalysed by enoyl-[acyl-carrier protein] reductase / trans-2-enoyl-CoA reductase (NAD+): IMCC21906_01538.
5. Butyryl-[acp] + Malonyl-[acyl-carrier protein] => 3-Oxohexanoyl-[acp]. Butyryl-[acp] + Malonyl-[acyl-carrier protein] <=> 3-Oxohexanoyl-[acp] + CO2 + Acyl-carrier protein (R04952, EC 2.3.1.179, 2.3.1.41). Catalysed by 3-oxoacyl-[acyl-carrier-protein] synthase I: IMCC21906_00948; 3-oxoacyl-[acyl-carrier-protein] synthase II: IMCC21906_02155.
6. 3-Oxohexanoyl-[acp] => (3R)-3-Hydroxyhexanoyl-[acyl-carrier protein]. (3R)-3-Hydroxyhexanoyl-[acyl-carrier protein] + NADP+ <=> 3-Oxohexanoyl-[acp] + NADPH + H+ (R04953, EC 1.1.1.100). Catalysed by 3-oxoacyl-[acyl-carrier protein] reductase: IMCC21906_00984, IMCC21906_01559, IMCC21906_02157, IMCC21906_02345.
7. (3R)-3-Hydroxyhexanoyl-[acyl-carrier protein] => trans-Hex-2-enoyl-[acp]. (3R)-3-Hydroxyhexanoyl-[acyl-carrier protein] <=> trans-Hex-2-enoyl-[acp] + H2O (R04954, EC 4.2.1.59). Catalysed by 3-hydroxyacyl-[acyl-carrier protein] dehydratase / trans-2-decenoyl-[acyl-carrier protein] isomerase: IMCC21906_00949; 3-hydroxyacyl-[acyl-carrier-protein] dehydratase: IMCC21906_02632.
8. trans-Hex-2-enoyl-[acp] => Hexanoyl-[acp]. Hexanoyl-[acp] + NAD+ <=> trans-Hex-2-enoyl-[acp] + NADH + H+ (R04955, EC 1.3.1.9). Catalysed by enoyl-[acyl-carrier protein] reductase / trans-2-enoyl-CoA reductase (NAD+): IMCC21906_01538.
9. Hexanoyl-[acp] + Malonyl-[acyl-carrier protein] => 3-Oxooctanoyl-[acp]. Hexanoyl-[acp] + Malonyl-[acyl-carrier protein] <=> 3-Oxooctanoyl-[acp] + CO2 + Acyl-carrier protein (R04957, EC 2.3.1.179, 2.3.1.41). Catalysed by 3-oxoacyl-[acyl-carrier-protein] synthase I: IMCC21906_00948; 3-oxoacyl-[acyl-carrier-protein] synthase II: IMCC21906_02155.
10. 3-Oxooctanoyl-[acp] => (3R)-3-Hydroxyoctanoyl-[acyl-carrier protein]. (3R)-3-Hydroxyoctanoyl-[acyl-carrier protein] + NADP+ <=> 3-Oxooctanoyl-[acp] + NADPH + H+ (R04536, EC 1.1.1.100). Catalysed by 3-oxoacyl-[acyl-carrier protein] reductase: IMCC21906_00984, IMCC21906_01559, IMCC21906_02157, IMCC21906_02345.
11. (3R)-3-Hydroxyoctanoyl-[acyl-carrier protein] => trans-Oct-2-enoyl-[acp]. (3R)-3-Hydroxyoctanoyl-[acyl-carrier protein] <=> trans-Oct-2-enoyl-[acp] + H2O (R04537, EC 4.2.1.59). Catalysed by 3-hydroxyacyl-[acyl-carrier protein] dehydratase / trans-2-decenoyl-[acyl-carrier protein] isomerase: IMCC21906_00949; 3-hydroxyacyl-[acyl-carrier-protein] dehydratase: IMCC21906_02632.
12. trans-Oct-2-enoyl-[acp] => Octanoyl-[acp]. Octanoyl-[acp] + NAD+ <=> trans-Oct-2-enoyl-[acp] + NADH + H+ (R04958, EC 1.3.1.9). Catalysed by enoyl-[acyl-carrier protein] reductase / trans-2-enoyl-CoA reductase (NAD+): IMCC21906_01538.
13. Octanoyl-[acp] + Malonyl-[acyl-carrier protein] => 3-Oxodecanoyl-[acp]. Octanoyl-[acp] + Malonyl-[acyl-carrier protein] <=> 3-Oxodecanoyl-[acp] + CO2 + Acyl-carrier protein (R04960, EC 2.3.1.179, 2.3.1.41). Catalysed by 3-oxoacyl-[acyl-carrier-protein] synthase I: IMCC21906_00948; 3-oxoacyl-[acyl-carrier-protein] synthase II: IMCC21906_02155.
14. 3-Oxodecanoyl-[acp] => (3R)-3-Hydroxydecanoyl-[acyl-carrier protein]. (3R)-3-Hydroxydecanoyl-[acyl-carrier protein] + NADP+ <=> 3-Oxodecanoyl-[acp] + NADPH (R04534, EC 1.1.1.100). Catalysed by 3-oxoacyl-[acyl-carrier protein] reductase: IMCC21906_00984, IMCC21906_01559, IMCC21906_02157, IMCC21906_02345.
15. (3R)-3-Hydroxydecanoyl-[acyl-carrier protein] => trans-Dec-2-enoyl-[acp]. (3R)-3-Hydroxydecanoyl-[acyl-carrier protein] <=> trans-Dec-2-enoyl-[acp] + H2O (R04535, EC 4.2.1.59). Catalysed by 3-hydroxyacyl-[acyl-carrier protein] dehydratase / trans-2-decenoyl-[acyl-carrier protein] isomerase: IMCC21906_00949; 3-hydroxyacyl-[acyl-carrier-protein] dehydratase: IMCC21906_02632.
16. trans-Dec-2-enoyl-[acp] => Decanoyl-[acp]. Decanoyl-[acp] + NAD+ <=> trans-Dec-2-enoyl-[acp] + NADH + H+ (R04961, EC 1.3.1.9). Catalysed by enoyl-[acyl-carrier protein] reductase / trans-2-enoyl-CoA reductase (NAD+): IMCC21906_01538.
17. Decanoyl-[acp] + Malonyl-[acyl-carrier protein] => 3-Oxododecanoyl-[acp]. Decanoyl-[acp] + Malonyl-[acyl-carrier protein] <=> 3-Oxododecanoyl-[acp] + CO2 + Acyl-carrier protein (R04963, EC 2.3.1.179, 2.3.1.41). Catalysed by 3-oxoacyl-[acyl-carrier-protein] synthase I: IMCC21906_00948; 3-oxoacyl-[acyl-carrier-protein] synthase II: IMCC21906_02155.
18. 3-Oxododecanoyl-[acp] => (3R)-3-Hydroxydodecanoyl-[acyl-carrier protein]. (3R)-3-Hydroxydodecanoyl-[acyl-carrier protein] + NADP+ <=> 3-Oxododecanoyl-[acp] + NADPH + H+ (R04964, EC 1.1.1.100). Catalysed by 3-oxoacyl-[acyl-carrier protein] reductase: IMCC21906_00984, IMCC21906_01559, IMCC21906_02157, IMCC21906_02345.
19. (3R)-3-Hydroxydodecanoyl-[acyl-carrier protein] => trans-Dodec-2-enoyl-[acp]. (3R)-3-Hydroxydodecanoyl-[acyl-carrier protein] <=> trans-Dodec-2-enoyl-[acp] + H2O (R04965, EC 4.2.1.59). Catalysed by 3-hydroxyacyl-[acyl-carrier protein] dehydratase / trans-2-decenoyl-[acyl-carrier protein] isomerase: IMCC21906_00949; 3-hydroxyacyl-[acyl-carrier-protein] dehydratase: IMCC21906_02632.
20. trans-Dodec-2-enoyl-[acp] => Dodecanoyl-[acyl-carrier protein]. Dodecanoyl-[acyl-carrier protein] + NAD+ <=> trans-Dodec-2-enoyl-[acp] + NADH + H+ (R04724, EC 1.3.1.9). Catalysed by enoyl-[acyl-carrier protein] reductase / trans-2-enoyl-CoA reductase (NAD+): IMCC21906_01538.
21. Dodecanoyl-[acyl-carrier protein] + Malonyl-[acyl-carrier protein] => 3-Oxotetradecanoyl-[acp]. Dodecanoyl-[acyl-carrier protein] + Malonyl-[acyl-carrier protein] <=> 3-Oxotetradecanoyl-[acp] + CO2 + Acyl-carrier protein (R04726, EC 2.3.1.179, 2.3.1.41). Catalysed by 3-oxoacyl-[acyl-carrier-protein] synthase I: IMCC21906_00948; 3-oxoacyl-[acyl-carrier-protein] synthase II: IMCC21906_02155.
22. 3-Oxotetradecanoyl-[acp] => (3R)-3-Hydroxytetradecanoyl-[acyl-carrier protein]. (3R)-3-Hydroxytetradecanoyl-[acyl-carrier protein] + NADP+ <=> 3-Oxotetradecanoyl-[acp] + NADPH + H+ (R04566, EC 1.1.1.100). Catalysed by 3-oxoacyl-[acyl-carrier protein] reductase: IMCC21906_00984, IMCC21906_01559, IMCC21906_02157, IMCC21906_02345.
23. (3R)-3-Hydroxytetradecanoyl-[acyl-carrier protein] => trans-Tetradec-2-enoyl-[acp]. (3R)-3-Hydroxytetradecanoyl-[acyl-carrier protein] <=> trans-Tetradec-2-enoyl-[acp] + H2O (R04568, EC 4.2.1.59). Catalysed by 3-hydroxyacyl-[acyl-carrier protein] dehydratase / trans-2-decenoyl-[acyl-carrier protein] isomerase: IMCC21906_00949; 3-hydroxyacyl-[acyl-carrier-protein] dehydratase: IMCC21906_02632.
24. trans-Tetradec-2-enoyl-[acp] => Tetradecanoyl-[acp]. Tetradecanoyl-[acp] + NAD+ <=> trans-Tetradec-2-enoyl-[acp] + NADH + H+ (R04966, EC 1.3.1.9). Catalysed by enoyl-[acyl-carrier protein] reductase / trans-2-enoyl-CoA reductase (NAD+): IMCC21906_01538.
25. Tetradecanoyl-[acp] + Malonyl-[acyl-carrier protein] => 3-Oxohexadecanoyl-[acp]. Tetradecanoyl-[acp] + Malonyl-[acyl-carrier protein] <=> 3-Oxohexadecanoyl-[acp] + CO2 + Acyl-carrier protein (R04968, EC 2.3.1.179, 2.3.1.41). Catalysed by 3-oxoacyl-[acyl-carrier-protein] synthase I: IMCC21906_00948; 3-oxoacyl-[acyl-carrier-protein] synthase II: IMCC21906_02155.
26. 3-Oxohexadecanoyl-[acp] => (3R)-3-Hydroxypalmitoyl-[acyl-carrier protein]. (3R)-3-Hydroxypalmitoyl-[acyl-carrier protein] + NADP+ <=> 3-Oxohexadecanoyl-[acp] + NADPH + H+ (R04543, EC 1.1.1.100). Catalysed by 3-oxoacyl-[acyl-carrier protein] reductase: IMCC21906_00984, IMCC21906_01559, IMCC21906_02157, IMCC21906_02345.
27. (3R)-3-Hydroxypalmitoyl-[acyl-carrier protein] => trans-Hexadec-2-enoyl-[acp]. (3R)-3-Hydroxypalmitoyl-[acyl-carrier protein] <=> trans-Hexadec-2-enoyl-[acp] + H2O (R04544, EC 4.2.1.59). Catalysed by 3-hydroxyacyl-[acyl-carrier protein] dehydratase / trans-2-decenoyl-[acyl-carrier protein] isomerase: IMCC21906_00949; 3-hydroxyacyl-[acyl-carrier-protein] dehydratase: IMCC21906_02632.
28. trans-Hexadec-2-enoyl-[acp] => Hexadecanoyl-[acp]. Hexadecanoyl-[acp] + NAD+ <=> trans-Hexadec-2-enoyl-[acp] + NADH + H+ (R04969, EC 1.3.1.9). Catalysed by enoyl-[acyl-carrier protein] reductase / trans-2-enoyl-CoA reductase (NAD+): IMCC21906_01538.

beta-Oxidation (module M00087, complete in this genome)
1. Palmitoyl-CoA => trans-Hexadec-2-enoyl-CoA. Palmitoyl-CoA + FAD <=> trans-Hexadec-2-enoyl-CoA + FADH2 (R01279, EC 1.3.8.7, 1.3.8.8, 1.3.99.-). Catalysed by acyl-CoA dehydrogenase: IMCC21906_00675, IMCC21906_00989, IMCC21906_01452, IMCC21906_02697; long-chain-acyl-CoA dehydrogenase: IMCC21906_01387, IMCC21906_02459; acyl-CoA dehydrogenase: IMCC21906_00596.
2. trans-Hexadec-2-enoyl-CoA <=> (S)-3-Hydroxyhexadecanoyl-CoA. (S)-3-Hydroxyhexadecanoyl-CoA <=> trans-Hexadec-2-enoyl-CoA + H2O (R04738, EC 4.2.1.17). Catalysed by 3-hydroxyacyl-CoA dehydrogenase / enoyl-CoA hydratase / 3-hydroxybutyryl-CoA epimerase: IMCC21906_01386; 3-hydroxyacyl-CoA dehydrogenase / enoyl-CoA hydratase / 3-hydroxybutyryl-CoA epimerase / enoyl-CoA isomerase: IMCC21906_02146.
3. (S)-3-Hydroxyhexadecanoyl-CoA <=> 3-Oxopalmitoyl-CoA. (S)-3-Hydroxyhexadecanoyl-CoA + NAD+ <=> 3-Oxopalmitoyl-CoA + NADH + H+ (R04737, EC 1.1.1.35). Catalysed by 3-hydroxyacyl-CoA dehydrogenase / enoyl-CoA hydratase / 3-hydroxybutyryl-CoA epimerase: IMCC21906_01386; 3-hydroxyacyl-CoA dehydrogenase / enoyl-CoA hydratase / 3-hydroxybutyryl-CoA epimerase / enoyl-CoA isomerase: IMCC21906_02146.
4. 3-Oxopalmitoyl-CoA <=> Tetradecanoyl-CoA + Acetyl-CoA. Tetradecanoyl-CoA + Acetyl-CoA <=> CoA + 3-Oxopalmitoyl-CoA (R03991, EC 2.3.1.16). Catalysed by acetyl-CoA acyltransferase: IMCC21906_01420, IMCC21906_02145.
5. Tetradecanoyl-CoA => trans-Tetradec-2-enoyl-CoA. Tetradecanoyl-CoA + FAD <=> trans-Tetradec-2-enoyl-CoA + FADH2 (R03990, EC 1.3.8.7, 1.3.8.8, 1.3.99.-). Catalysed by acyl-CoA dehydrogenase: IMCC21906_00675, IMCC21906_00989, IMCC21906_01452, IMCC21906_02697; long-chain-acyl-CoA dehydrogenase: IMCC21906_01387, IMCC21906_02459; acyl-CoA dehydrogenase: IMCC21906_00596.
6. trans-Tetradec-2-enoyl-CoA <=> (S)-3-Hydroxytetradecanoyl-CoA. (S)-3-Hydroxytetradecanoyl-CoA <=> trans-Tetradec-2-enoyl-CoA + H2O (R04740, EC 4.2.1.17). Catalysed by 3-hydroxyacyl-CoA dehydrogenase / enoyl-CoA hydratase / 3-hydroxybutyryl-CoA epimerase: IMCC21906_01386; 3-hydroxyacyl-CoA dehydrogenase / enoyl-CoA hydratase / 3-hydroxybutyryl-CoA epimerase / enoyl-CoA isomerase: IMCC21906_02146.
7. (S)-3-Hydroxytetradecanoyl-CoA <=> 3-Oxotetradecanoyl-CoA. (S)-3-Hydroxytetradecanoyl-CoA + NAD+ <=> 3-Oxotetradecanoyl-CoA + NADH (R04739, EC 1.1.1.35). Catalysed by 3-hydroxyacyl-CoA dehydrogenase / enoyl-CoA hydratase / 3-hydroxybutyryl-CoA epimerase: IMCC21906_01386; 3-hydroxyacyl-CoA dehydrogenase / enoyl-CoA hydratase / 3-hydroxybutyryl-CoA epimerase / enoyl-CoA isomerase: IMCC21906_02146.
8. 3-Oxotetradecanoyl-CoA <=> Lauroyl-CoA + Acetyl-CoA. Lauroyl-CoA + Acetyl-CoA <=> CoA + 3-Oxotetradecanoyl-CoA (R03858, EC 2.3.1.16). Catalysed by acetyl-CoA acyltransferase: IMCC21906_01420, IMCC21906_02145.
9. Lauroyl-CoA => 2-trans-Dodecenoyl-CoA. Lauroyl-CoA + FAD <=> 2-trans-Dodecenoyl-CoA + FADH2 (R03857, EC 1.3.8.7, 1.3.8.8, 1.3.99.-). Catalysed by acyl-CoA dehydrogenase: IMCC21906_00675, IMCC21906_00989, IMCC21906_01452, IMCC21906_02697; long-chain-acyl-CoA dehydrogenase: IMCC21906_01387, IMCC21906_02459; acyl-CoA dehydrogenase: IMCC21906_00596.
10. 2-trans-Dodecenoyl-CoA <=> (S)-3-Hydroxydodecanoyl-CoA. (S)-3-Hydroxydodecanoyl-CoA <=> 2-trans-Dodecenoyl-CoA + H2O (R04170, EC 4.2.1.17). Catalysed by 3-hydroxyacyl-CoA dehydrogenase / enoyl-CoA hydratase / 3-hydroxybutyryl-CoA epimerase: IMCC21906_01386; 3-hydroxyacyl-CoA dehydrogenase / enoyl-CoA hydratase / 3-hydroxybutyryl-CoA epimerase / enoyl-CoA isomerase: IMCC21906_02146.
11. (S)-3-Hydroxydodecanoyl-CoA <=> 3-Oxododecanoyl-CoA. (S)-3-Hydroxydodecanoyl-CoA + NAD+ <=> 3-Oxododecanoyl-CoA + NADH + H+ (R04741, EC 1.1.1.35). Catalysed by 3-hydroxyacyl-CoA dehydrogenase / enoyl-CoA hydratase / 3-hydroxybutyryl-CoA epimerase: IMCC21906_01386; 3-hydroxyacyl-CoA dehydrogenase / enoyl-CoA hydratase / 3-hydroxybutyryl-CoA epimerase / enoyl-CoA isomerase: IMCC21906_02146.
12. 3-Oxododecanoyl-CoA <=> Decanoyl-CoA + Acetyl-CoA. Decanoyl-CoA + Acetyl-CoA <=> CoA + 3-Oxododecanoyl-CoA (R04742, EC 2.3.1.16). Catalysed by acetyl-CoA acyltransferase: IMCC21906_01420, IMCC21906_02145.
13. Decanoyl-CoA => trans-Dec-2-enoyl-CoA. Decanoyl-CoA + FAD <=> trans-Dec-2-enoyl-CoA + FADH2 (R04754, EC 1.3.8.7, 1.3.8.8, 1.3.99.-). Catalysed by acyl-CoA dehydrogenase: IMCC21906_00675, IMCC21906_00989, IMCC21906_01452, IMCC21906_02697; long-chain-acyl-CoA dehydrogenase: IMCC21906_01387, IMCC21906_02459; acyl-CoA dehydrogenase: IMCC21906_00596.
14. trans-Dec-2-enoyl-CoA <=> (S)-Hydroxydecanoyl-CoA. (S)-Hydroxydecanoyl-CoA <=> trans-Dec-2-enoyl-CoA + H2O (R04744, EC 4.2.1.17). Catalysed by 3-hydroxyacyl-CoA dehydrogenase / enoyl-CoA hydratase / 3-hydroxybutyryl-CoA epimerase: IMCC21906_01386; 3-hydroxyacyl-CoA dehydrogenase / enoyl-CoA hydratase / 3-hydroxybutyryl-CoA epimerase / enoyl-CoA isomerase: IMCC21906_02146.
15. (S)-Hydroxydecanoyl-CoA <=> 3-Oxodecanoyl-CoA. Reaction R04743. No gene is listed for this step.
16. 3-Oxodecanoyl-CoA <=> Octanoyl-CoA + Acetyl-CoA. Octanoyl-CoA + Acetyl-CoA <=> CoA + 3-Oxodecanoyl-CoA (R03778, EC 2.3.1.16). Catalysed by acetyl-CoA acyltransferase: IMCC21906_01420, IMCC21906_02145.
17. Octanoyl-CoA => trans-Oct-2-enoyl-CoA. Octanoyl-CoA + FAD <=> trans-Oct-2-enoyl-CoA + FADH2 (R03777, EC 1.3.8.7, 1.3.8.8, 1.3.99.-). Catalysed by acyl-CoA dehydrogenase: IMCC21906_00675, IMCC21906_00989, IMCC21906_01452, IMCC21906_02697; long-chain-acyl-CoA dehydrogenase: IMCC21906_01387, IMCC21906_02459; acyl-CoA dehydrogenase: IMCC21906_00596.
18. trans-Oct-2-enoyl-CoA <=> (S)-3-Hydroxyoctanoyl-CoA. (S)-3-Hydroxyoctanoyl-CoA <=> trans-Oct-2-enoyl-CoA + H2O (R04746, EC 4.2.1.17). Catalysed by 3-hydroxyacyl-CoA dehydrogenase / enoyl-CoA hydratase / 3-hydroxybutyryl-CoA epimerase: IMCC21906_01386; 3-hydroxyacyl-CoA dehydrogenase / enoyl-CoA hydratase / 3-hydroxybutyryl-CoA epimerase / enoyl-CoA isomerase: IMCC21906_02146.
19. (S)-3-Hydroxyoctanoyl-CoA <=> 3-Oxooctanoyl-CoA. (S)-3-Hydroxyoctanoyl-CoA + NAD+ <=> 3-Oxooctanoyl-CoA + NADH + H+ (R04745, EC 1.1.1.35). Catalysed by 3-hydroxyacyl-CoA dehydrogenase / enoyl-CoA hydratase / 3-hydroxybutyryl-CoA epimerase: IMCC21906_01386; 3-hydroxyacyl-CoA dehydrogenase / enoyl-CoA hydratase / 3-hydroxybutyryl-CoA epimerase / enoyl-CoA isomerase: IMCC21906_02146.
20. 3-Oxooctanoyl-CoA <=> Hexanoyl-CoA + Acetyl-CoA. Hexanoyl-CoA + Acetyl-CoA <=> CoA + 3-Oxooctanoyl-CoA (R04747, EC 2.3.1.16). Catalysed by acetyl-CoA acyltransferase: IMCC21906_01420, IMCC21906_02145.
21. Hexanoyl-CoA => trans-Hex-2-enoyl-CoA. Hexanoyl-CoA + FAD <=> trans-Hex-2-enoyl-CoA + FADH2 (R04751, EC 1.3.8.7, 1.3.8.8, 1.3.99.-). Catalysed by acyl-CoA dehydrogenase: IMCC21906_00675, IMCC21906_00989, IMCC21906_01452, IMCC21906_02697; long-chain-acyl-CoA dehydrogenase: IMCC21906_01387, IMCC21906_02459; acyl-CoA dehydrogenase: IMCC21906_00596.
22. trans-Hex-2-enoyl-CoA <=> (S)-Hydroxyhexanoyl-CoA. (S)-Hydroxyhexanoyl-CoA <=> trans-Hex-2-enoyl-CoA + H2O (R04749, EC 4.2.1.17). Catalysed by 3-hydroxyacyl-CoA dehydrogenase / enoyl-CoA hydratase / 3-hydroxybutyryl-CoA epimerase: IMCC21906_01386; 3-hydroxyacyl-CoA dehydrogenase / enoyl-CoA hydratase / 3-hydroxybutyryl-CoA epimerase / enoyl-CoA isomerase: IMCC21906_02146.
23. (S)-Hydroxyhexanoyl-CoA <=> 3-Oxohexanoyl-CoA. (S)-Hydroxyhexanoyl-CoA + NAD+ <=> 3-Oxohexanoyl-CoA + NADH + H+ (R04748, EC 1.1.1.35). Catalysed by 3-hydroxyacyl-CoA dehydrogenase / enoyl-CoA hydratase / 3-hydroxybutyryl-CoA epimerase: IMCC21906_01386; 3-hydroxyacyl-CoA dehydrogenase / enoyl-CoA hydratase / 3-hydroxybutyryl-CoA epimerase / enoyl-CoA isomerase: IMCC21906_02146.
24. 3-Oxohexanoyl-CoA <=> Butanoyl-CoA + Acetyl-CoA. Acetyl-CoA + Butanoyl-CoA <=> CoA + 3-Oxohexanoyl-CoA (R01177, EC 2.3.1.16, 2.3.1.9). Catalysed by acetyl-CoA C-acetyltransferase: IMCC21906_01015, IMCC21906_01379, IMCC21906_01560, IMCC21906_02723, IMCC21906_02729; acetyl-CoA acyltransferase: IMCC21906_01420, IMCC21906_02145.
25. Butanoyl-CoA <=> Crotonoyl-CoA. Butanoyl-CoA + FAD <=> FADH2 + Crotonoyl-CoA (R01175, EC 1.3.8.7, 1.3.99.-). Catalysed by acyl-CoA dehydrogenase: IMCC21906_00675, IMCC21906_00989, IMCC21906_01452, IMCC21906_02697; acyl-CoA dehydrogenase: IMCC21906_00596.
26. Crotonoyl-CoA <=> (S)-3-Hydroxybutanoyl-CoA. (S)-3-Hydroxybutanoyl-CoA <=> Crotonoyl-CoA + H2O (R03026, EC 4.2.1.17). Catalysed by 3-hydroxyacyl-CoA dehydrogenase / enoyl-CoA hydratase / 3-hydroxybutyryl-CoA epimerase: IMCC21906_01386; 3-hydroxyacyl-CoA dehydrogenase / enoyl-CoA hydratase / 3-hydroxybutyryl-CoA epimerase / enoyl-CoA isomerase: IMCC21906_02146.
27. (S)-3-Hydroxybutanoyl-CoA <=> Acetoacetyl-CoA. (S)-3-Hydroxybutanoyl-CoA + NAD+ <=> Acetoacetyl-CoA + NADH + H+ (R01975, EC 1.1.1.35). Catalysed by 3-hydroxyacyl-CoA dehydrogenase / enoyl-CoA hydratase / 3-hydroxybutyryl-CoA epimerase: IMCC21906_01386; 3-hydroxyacyl-CoA dehydrogenase / enoyl-CoA hydratase / 3-hydroxybutyryl-CoA epimerase / enoyl-CoA isomerase: IMCC21906_02146.
28. Acetoacetyl-CoA <=> Acetyl-CoA. 2 Acetyl-CoA <=> CoA + Acetoacetyl-CoA (R00238, EC 2.3.1.16, 2.3.1.9). Catalysed by acetyl-CoA C-acetyltransferase: IMCC21906_01015, IMCC21906_01379, IMCC21906_01560, IMCC21906_02723, IMCC21906_02729; acetyl-CoA acyltransferase: IMCC21906_01420, IMCC21906_02145.

Fatty acid biosynthesis, initiation (module M00082, complete in this genome)
1. Acetyl-CoA => Malonyl-CoA. ATP + Acetyl-CoA + HCO3- <=> ADP + Orthophosphate + Malonyl-CoA (R00742, EC 6.4.1.2). Catalysed by acetyl-CoA carboxylase, biotin carboxylase subunit: IMCC21906_01323; acetyl-CoA carboxylase carboxyl transferase subunit alpha: IMCC21906_02627; acetyl-CoA carboxylase carboxyl transferase subunit beta: IMCC21906_02298; acetyl-CoA carboxylase biotin carboxyl carrier protein: IMCC21906_01324.
2. Malonyl-CoA => Malonyl-[acyl-carrier protein]. Malonyl-CoA + Acyl-carrier protein <=> CoA + Malonyl-[acyl-carrier protein] (R01626, EC 2.3.1.39). Catalysed by [acyl-carrier-protein] S-malonyltransferase: IMCC21906_02158.
3. From the substrate of step 1: Acetyl-CoA => Acetyl-[acyl-carrier protein]. Reaction R01624. No gene is listed for this step.
4. Acetyl-[acyl-carrier protein] + Malonyl-[acyl-carrier protein] => Acetoacetyl-[acp]. Reaction R04355 (IMCC21906_00948, IMCC21906_02155), as in step 1 of module M00083.
  Alternative to steps 3-4: Acetyl-CoA + Malonyl-[acyl-carrier protein] => Acetoacetyl-[acp]. Acetyl-CoA + Malonyl-[acyl-carrier protein] <=> Acetoacetyl-[acp] + CoA + CO2 (R10707, EC 2.3.1.180). Catalysed by 3-oxoacyl-[acyl-carrier-protein] synthase III: IMCC21906_00588; acetoacetyl-[acyl-carrier protein] synthase: IMCC21906_02532.

Further reactions
  Hexadecanoic acid => Palmitoyl-CoA. ATP + Hexadecanoic acid + CoA <=> AMP + Palmitoyl-CoA + Diphosphate (R01280, EC 6.2.1.3). Catalysed by long-chain-fatty-acid---CoA ligase: IMCC21906_00993, IMCC21906_01931, IMCC21906_03185.
  Hexadecanoyl-[acp] => 3-Oxostearoyl-[acp]. Hexadecanoyl-[acp] + Malonyl-[acyl-carrier protein] <=> 3-Oxostearoyl-[acp] + Acyl-carrier protein + CO2 (R07762, EC 2.3.1.179, 2.3.1.41). Catalysed by 3-oxoacyl-[acyl-carrier-protein] synthase I: IMCC21906_00948; 3-oxoacyl-[acyl-carrier-protein] synthase II: IMCC21906_02155.
  3-Oxostearoyl-[acp] => (3R)-3-Hydroxyoctadecanoyl-[acyl-carrier protein]. 3-Oxostearoyl-[acp] + NADPH + H+ <=> (3R)-3-Hydroxyoctadecanoyl-[acyl-carrier protein] + NADP+ (R07763, EC 1.1.1.100). Catalysed by 3-oxoacyl-[acyl-carrier protein] reductase: IMCC21906_00984, IMCC21906_01559, IMCC21906_02157, IMCC21906_02345.
  (3R)-3-Hydroxyoctadecanoyl-[acyl-carrier protein] => (2E)-Octadecenoyl-[acp]. (3R)-3-Hydroxyoctadecanoyl-[acyl-carrier protein] <=> (2E)-Octadecenoyl-[acp] + H2O (R07764, EC 2.3.1.-, 4.2.1.-). Catalysed by 3-hydroxyacyl-[acyl-carrier-protein] dehydratase: IMCC21906_02632.
  Links Stearoyl-CoA and Oleoyl-CoA. Stearoyl-CoA + 2 Ferrocytochrome b5 + Oxygen + 2 H+ <=> Oleoyl-CoA + 2 Ferricytochrome b5 + 2 H2O (R02222, EC 1.14.19.1). Catalysed by stearoyl-CoA desaturase (Delta-9 desaturase): IMCC21906_01352.

Modules complete in this genome
  beta-Oxidation, acyl-CoA synthesis (M00086)
  Fatty acid biosynthesis, initiation (M00082)
  Fatty acid biosynthesis, elongation (M00083)
  beta-Oxidation (M00087)
